Reactions with no subsystem in Komagataella phaffii GS115 (part 58 of 115)
Subsystem of modelPP_Hemoglobin (edkerk/pcSecYeastSpecies), a genome-scale metabolic model of Komagataella phaffii GS115. It holds 18080 reactions and 849 genes.

11730. PAS_chr2-1_0419_OG_M1_ERNG_FLIV_NG_Mns1p_complex ER demanosylation I
   2 H2O + PAS_chr2-1_0419_OG_M1_M9 => 2 D-Mannose + PAS_chr2-1_0419_OG_M1_M8  (endoplasmic reticulum)

11731. PAS_chr2-1_0419_OG_M1_M8_COPII_TransM_ERGL1B_sec_Sec12p_Sar1p_Sec23p_Sec24p_Bet1p_Bos1p_complex Pre budding complex forming for soluble proteins
   H2O + GTP + PAS_chr2-1_0419_OG_M1_M8 => Phosphate + H+ + GDP + PAS_chr2-1_0419_OG_M1_M8_COP_coated  (endoplasmic reticulum)

11732. PAS_chr2-1_0419_OG_M1_M8_COPII_TransM_ERGL1B_sec_Sec12p_Sar1p_Shl23p_Lst1p_Bet1p_Bos1p_complex Pre budding complex forming for soluble proteins
   H2O + GTP + PAS_chr2-1_0419_OG_M1_M8 => Phosphate + H+ + GDP + PAS_chr2-1_0419_OG_M1_M8_COP_coated  (endoplasmic reticulum)

11733. PAS chr2-1 0419 OG M1 M9 ERAD misfold sec Kar2p complex
   9 ATP + 9 H2O + PAS_chr2-1_0419_OG_M1_M9 => 9 ADP + 9 Phosphate + 9 H+ + PAS_chr2-1_0419_OG_M1_M9_misf  (endoplasmic reticulum)

11734. PAS chr2-1 0419 OG M1 M9 ERAD2B
   PAS_chr2-1_0419_OG_M1_M9_misf => PAS_chr2-1_0419_OG_M1_M9_misf_G1  (endoplasmic reticulum)

11735. PAS_chr2-1_0419_OG_M1_M9_ER demanosylation_s_ERAD3A_sec_Mns1p_complex
   2 H2O + PAS_chr2-1_0419_OG_M1_M9_misf_G1 => 2 D-Mannose + PAS_chr2-1_0419_OG_M1_M9_misf_G2  (endoplasmic reticulum)

11736. PAS_chr2-1_0419_OG_M1_M9_ERNG_FL_NG_Htm1p_Pdi1P complex ER demanosylation
   2 H2O + PAS_chr2-1_0419_OG_M1_M9_misf_G2 => 2 D-Mannose + PAS_chr2-1_0419_OG_M1_M9_misf_G3  (endoplasmic reticulum)

11737. PAS chr2-1 0419 OG M1 M9 GPImisfoldII
   PAS_chr2-1_0419_OG_M1_M9_misf_G3 => PAS_chr2-1_0419_OG_M1_M9_misf_G4  (endoplasmic reticulum)

11738. PAS_chr2-1_0419_OG_M1_M9_Survaliancecplx formation of misfoled protein_Yos9p_Hrd3p_Hrd1p_Usa1p_Der1p
   PAS_chr2-1_0419_OG_M1_M9_misf_G4 => PAS_chr2-1_0419_OG_M1_M9_misf_G5  (endoplasmic reticulum)

11739. PAS chr2-1 0419 OG M1 M9 cycle accumulation
   PAS_chr2-1_0419_OG_M1_M9_misf => PAS_chr2-1_0419_OG_M1_M9_misf2  (endoplasmic reticulum)

11740. PAS chr2-1 0419 OG M1 M9 cycle accumulation sec acc kar2p complex
   90 ATP + 90 H2O + PAS_chr2-1_0419_OG_M1_M9_misf2 => 90 ADP + 90 Phosphate + 90 H+ + PAS_chr2-1_0419_OG_M1_M9_misfolding_acc  (endoplasmic reticulum)

11741. PAS_chr2-1_0422 folding into c
   PAS_chr2-1_0422_peptide => PAS_chr2-1_0422_folding  (cytoplasm)

11742. PAS_chr2-1_0422 Misfolding
   PAS_chr2-1_0422_folding => PAS_chr2-1_0422_misfolding  (cytoplasm)

11743. PAS_chr2-1_0422 Misfolding
   PAS_chr2-1_0422_misfolding => PAS_chr2-1_0422_subunit  (cytoplasm)

11744. r_PAS_chr2-1_0422_subunit_degradation
   227 H2O + 227 ATP + PAS_chr2-1_0422_subunit => 227 H+ + 227 Phosphate + 6 L-Glutamine + 19 L-Glutamate + 227 ADP + 3 L-Methionine + 9 L-Serine + 6 L-Alanine + 16 L-Aspartate + 10 Glycine + 5 L-Asparagine + 11 L-Arginine + 2 L-Tryptophan + 9 L-Phenylalanine + 15 L-Lysine + 11 L-Tyrosine + 5 L-Threonine + L-Cysteine + 17 L-Leucine + 6 L-Histidine + 10 L-Valine + 6 L-Proline + 9 L-Isoleucine  (cytoplasm)

11745. PAS_chr2-1_0423_Post_translation_PSTA_sec_RAC_complex
   PAS_chr2-1_0423_peptide => PAS_chr2-1_0423_translocate_1  (cytoplasm)

11746. PAS_chr2-1_0423_Post_translation_PSTA_sec_Ssa1_Ydj1_Snl1_complex
   H2O + ATP + PAS_chr2-1_0423_translocate_1 => H+ + Phosphate + ADP + PAS_chr2-1_0423_translocate_2  (cytoplasm)

11747. PAS_chr2-1_0423_Post_translation_PSTA_sec_SEC61SEC63C_complex
   PAS_chr2-1_0423_translocate_2 => PAS_chr2-1_0423_translocate_3  (cytoplasm)

11748. PAS_chr2-1_0424 folding into c
   PAS_chr2-1_0424_peptide => PAS_chr2-1_0424_folding  (cytoplasm)

11749. PAS_chr2-1_0424 Misfolding
   PAS_chr2-1_0424_folding => PAS_chr2-1_0424_misfolding  (cytoplasm)

11750. PAS_chr2-1_0424 Misfolding
   PAS_chr2-1_0424_misfolding => PAS_chr2-1_0424_subunit  (cytoplasm)

11751. r_PAS_chr2-1_0424_subunit_degradation
   1281 H2O + 1281 ATP + PAS_chr2-1_0424_subunit => 1281 H+ + 1281 Phosphate + 38 L-Glutamine + 67 L-Glutamate + 1281 ADP + 18 L-Methionine + 76 L-Serine + 40 L-Alanine + 55 L-Aspartate + 56 Glycine + 75 L-Asparagine + 42 L-Arginine + 11 L-Tryptophan + 50 L-Phenylalanine + 78 L-Lysine + 43 L-Tyrosine + 55 L-Threonine + 13 L-Cysteine + 90 L-Leucine + 26 L-Histidine + 55 L-Valine + 27 L-Proline + 72 L-Isoleucine  (cytoplasm)

11752. PAS_chr2-1_0437 folding into c
   PAS_chr2-1_0437_peptide => PAS_chr2-1_0437_folding  (cytoplasm)

11753. PAS_chr2-1_0437 Misfolding
   PAS_chr2-1_0437_folding => PAS_chr2-1_0437_misfolding  (cytoplasm)

11754. PAS_chr2-1_0437 Misfolding
   PAS_chr2-1_0437_misfolding => PAS_chr2-1_0437_subunit  (cytoplasm)

11755. r_PAS_chr2-1_0437_subunit_degradation
   432 H2O + 432 ATP + PAS_chr2-1_0437_subunit => 432 H+ + 432 Phosphate + 5 L-Glutamine + 17 L-Glutamate + 432 ADP + 6 L-Methionine + 26 L-Serine + 31 L-Alanine + 20 L-Aspartate + 29 Glycine + 15 L-Asparagine + 10 L-Arginine + 3 L-Tryptophan + 11 L-Phenylalanine + 25 L-Lysine + 11 L-Tyrosine + 26 L-Threonine + 2 L-Cysteine + 20 L-Leucine + 5 L-Histidine + 37 L-Valine + 12 L-Proline + 23 L-Isoleucine  (cytoplasm)

11756. PAS_chr2-1_0453 folding into c
   PAS_chr2-1_0453_peptide => PAS_chr2-1_0453_folding  (cytoplasm)

11757. PAS_chr2-1_0453 Misfolding
   PAS_chr2-1_0453_folding => PAS_chr2-1_0453_misfolding  (cytoplasm)

11758. PAS_chr2-1_0453 Misfolding
   PAS_chr2-1_0453_misfolding => PAS_chr2-1_0453_subunit  (cytoplasm)

11759. r_PAS_chr2-1_0453_subunit_degradation
   643 H2O + 643 ATP + PAS_chr2-1_0453_subunit => 643 H+ + 643 Phosphate + 17 L-Glutamine + 28 L-Glutamate + 643 ADP + 12 L-Methionine + 41 L-Serine + 45 L-Alanine + 29 L-Aspartate + 40 Glycine + 24 L-Asparagine + 10 L-Arginine + 8 L-Tryptophan + 20 L-Phenylalanine + 36 L-Lysine + 16 L-Tyrosine + 27 L-Threonine + 6 L-Cysteine + 33 L-Leucine + 5 L-Histidine + 35 L-Valine + 23 L-Proline + 41 L-Isoleucine  (cytoplasm)

11760. PAS_chr2-1_0454 signal peptide recognition
   PAS_chr2-1_0454_peptide => PAS_chr2-1_0454_translocate_1  (cytoplasm)

11761. PAS_chr2-1_0454 signal peptide recognition
   PAS_chr2-1_0454_translocate_1 => PAS_chr2-1_0454_translocate_2  (cytoplasm)

11762. Biding of PAS_chr2-1_0454-SRPC-SRC to the translocator SEC61C SRCPC and SRC dissociation
   2 H2O + 2 GTP + PAS_chr2-1_0454_translocate_2 => H+ + 2 Phosphate + 2 GDP + PAS_chr2-1_0454_translocate_3  (cytoplasm)

11763. Biding of PAS_chr2-1_0454-SRPC-SRC to the translocator SEC61C alternative SRCPC and SRC dissociation
   2 H2O + 2 GTP + PAS_chr2-1_0454_translocate_2 => H+ + 2 Phosphate + 2 GDP + PAS_chr2-1_0454_translocate_3  (cytoplasm)

11764. PAS_chr2-1_0466_Post_translation_PSTA_sec_RAC_complex
   PAS_chr2-1_0466_peptide => PAS_chr2-1_0466_translocate_1  (cytoplasm)

11765. PAS_chr2-1_0466_Post_translation_PSTA_sec_Ssa1_Ydj1_Snl1_complex
   H2O + ATP + PAS_chr2-1_0466_translocate_1 => H+ + Phosphate + ADP + PAS_chr2-1_0466_translocate_2  (cytoplasm)

11766. PAS_chr2-1_0466_Post_translation_PSTA_sec_SEC61SEC63C_complex
   PAS_chr2-1_0466_translocate_2 => PAS_chr2-1_0466_translocate_3  (cytoplasm)

11767. PAS_chr2-1_0466_ERNG_NG_OSTC_complex ER N-glycosylation
   (Glc)3(GlcNAc)2(Man)9(PP-Dol)1 + PAS_chr2-1_0466 => Dolichyl phosphate + PAS_chr2-1_0466_G3M9  (endoplasmic reticulum)

11768. PAS_chr2-1_0466_ERNG_FLI_NG_Cwh41p_complex ER Glycan trimming I
   H2O + PAS_chr2-1_0466_G3M9 => D-Glucose + PAS_chr2-1_0466_G2M9  (endoplasmic reticulum)

11769. PAS_chr2-1_0466_ERNG_FLII_NG_Rot2p_complex ER Glycan trimming II
   H2O + PAS_chr2-1_0466_G2M9 => D-Glucose + PAS_chr2-1_0466_G1M9  (endoplasmic reticulum)

11770. PAS_chr2-1_0466_ERNG_FLIII_NG_Rot2p_complex ER Glycan trimming III
   H2O + PAS_chr2-1_0466_G1M9 => D-Glucose + PAS_chr2-1_0466_M9  (endoplasmic reticulum)

11771. PAS_chr2-1_0466_ERNG_FLIV_NG_Mns1p_complex ER demanosylation I
   H2O + PAS_chr2-1_0466_M9 => D-Mannose + PAS_chr2-1_0466_M8  (endoplasmic reticulum)

11772. PAS_chr2-1_0466_M8_COPII_TransM_ERGL1B_sec_Sec12p_Sar1p_Sec23p_Sec24p_Bet1p_Bos1p_complex Pre budding complex forming for soluble proteins
   H2O + GTP + PAS_chr2-1_0466_M8 => Phosphate + H+ + GDP + PAS_chr2-1_0466_M8_COP_coated  (endoplasmic reticulum)

11773. PAS_chr2-1_0466_M8_COPII_TransM_ERGL1B_sec_Sec12p_Sar1p_Shl23p_Lst1p_Bet1p_Bos1p_complex Pre budding complex forming for soluble proteins
   H2O + GTP + PAS_chr2-1_0466_M8 => Phosphate + H+ + GDP + PAS_chr2-1_0466_M8_COP_coated  (endoplasmic reticulum)

11774. PAS chr2-1 0466 M9 ERAD misfold sec Kar2p complex
   17 ATP + 17 H2O + PAS_chr2-1_0466_M9 => 17 ADP + 17 Phosphate + 17 H+ + PAS_chr2-1_0466_M9_misf  (endoplasmic reticulum)

11775. PAS chr2-1 0466 M9 ERAD2B
   PAS_chr2-1_0466_M9_misf => PAS_chr2-1_0466_M9_misf_G1  (endoplasmic reticulum)

11776. PAS_chr2-1_0466_M9_ER demanosylation_s_ERAD3A_sec_Mns1p_complex
   H2O + PAS_chr2-1_0466_M9_misf_G1 => D-Mannose + PAS_chr2-1_0466_M9_misf_G2  (endoplasmic reticulum)

11777. PAS_chr2-1_0466_M9_ERNG_FL_NG_Htm1p_Pdi1P complex ER demanosylation
   H2O + PAS_chr2-1_0466_M9_misf_G2 => D-Mannose + PAS_chr2-1_0466_M9_misf_G3  (endoplasmic reticulum)

11778. PAS chr2-1 0466 M9 GPImisfoldII
   PAS_chr2-1_0466_M9_misf_G3 => PAS_chr2-1_0466_M9_misf_G4  (endoplasmic reticulum)

11779. PAS_chr2-1_0466_M9_Survaliancecplx formation of misfoled protein_Yos9p_Hrd3p_Hrd1p_Usa1p_Der1p
   PAS_chr2-1_0466_M9_misf_G4 => PAS_chr2-1_0466_M9_misf_G5  (endoplasmic reticulum)

11780. PAS chr2-1 0466 M9 cycle accumulation
   PAS_chr2-1_0466_M9_misf => PAS_chr2-1_0466_M9_misf2  (endoplasmic reticulum)

11781. PAS chr2-1 0466 M9 cycle accumulation sec acc kar2p complex
   170 ATP + 170 H2O + PAS_chr2-1_0466_M9_misf2 => 170 ADP + 170 Phosphate + 170 H+ + PAS_chr2-1_0466_M9_misfolding_acc  (endoplasmic reticulum)

11782. PAS_chr2-1_0472 folding into c
   PAS_chr2-1_0472_peptide => PAS_chr2-1_0472_folding  (cytoplasm)

11783. PAS_chr2-1_0472 Misfolding
   PAS_chr2-1_0472_folding => PAS_chr2-1_0472_misfolding  (cytoplasm)

11784. PAS_chr2-1_0472 Misfolding
   PAS_chr2-1_0472_misfolding => PAS_chr2-1_0472_subunit  (cytoplasm)

11785. r_PAS_chr2-1_0472_subunit_degradation
   455 H2O + 455 ATP + PAS_chr2-1_0472_subunit => 455 H+ + 455 Phosphate + 11 L-Glutamine + 19 L-Glutamate + 455 ADP + 3 L-Methionine + 21 L-Serine + 35 L-Alanine + 18 L-Aspartate + 41 Glycine + 12 L-Asparagine + 7 L-Arginine + 6 L-Tryptophan + 8 L-Phenylalanine + 25 L-Lysine + 12 L-Tyrosine + 17 L-Threonine + 6 L-Cysteine + 29 L-Leucine + 7 L-Histidine + 37 L-Valine + 14 L-Proline + 23 L-Isoleucine  (cytoplasm)

11786. PAS_chr2-1_0473 folding into c
   PAS_chr2-1_0473_peptide => PAS_chr2-1_0473_folding  (cytoplasm)

11787. PAS_chr2-1_0473 Misfolding
   PAS_chr2-1_0473_folding => PAS_chr2-1_0473_misfolding  (cytoplasm)

11788. PAS_chr2-1_0473 Misfolding
   PAS_chr2-1_0473_misfolding => PAS_chr2-1_0473_subunit  (cytoplasm)

11789. r_PAS_chr2-1_0473_subunit_degradation
   604 H2O + 604 ATP + PAS_chr2-1_0473_subunit => 604 H+ + 604 Phosphate + 28 L-Glutamine + 32 L-Glutamate + 604 ADP + 6 L-Methionine + 42 L-Serine + 14 L-Alanine + 27 L-Aspartate + 29 Glycine + 22 L-Asparagine + 17 L-Arginine + 2 L-Tryptophan + 12 L-Phenylalanine + 29 L-Lysine + 21 L-Tyrosine + 29 L-Threonine + 4 L-Cysteine + 58 L-Leucine + 9 L-Histidine + 30 L-Valine + 23 L-Proline + 32 L-Isoleucine  (cytoplasm)

11790. PAS_chr2-1_0478 folding into c
   PAS_chr2-1_0478_peptide => PAS_chr2-1_0478_folding  (cytoplasm)

11791. PAS_chr2-1_0478 Misfolding
   PAS_chr2-1_0478_folding => PAS_chr2-1_0478_misfolding  (cytoplasm)

11792. PAS_chr2-1_0478 Misfolding
   PAS_chr2-1_0478_misfolding => PAS_chr2-1_0478_subunit  (cytoplasm)

11793. r_PAS_chr2-1_0478_subunit_degradation
   201 H2O + 201 ATP + PAS_chr2-1_0478_subunit => 201 H+ + 201 Phosphate + 8 L-Glutamine + 10 L-Glutamate + 201 ADP + 2 L-Methionine + 9 L-Serine + 13 L-Alanine + 11 L-Aspartate + 17 Glycine + 2 L-Asparagine + 10 L-Arginine + 4 L-Phenylalanine + 10 L-Lysine + 4 L-Tyrosine + 11 L-Threonine + 11 L-Leucine + 2 L-Histidine + 14 L-Valine + 5 L-Proline + 13 L-Isoleucine  (cytoplasm)

11794. PAS_chr2-1_0487 folding into c
   PAS_chr2-1_0487_peptide => PAS_chr2-1_0487_folding  (cytoplasm)

11795. PAS_chr2-1_0487 Misfolding
   PAS_chr2-1_0487_folding => PAS_chr2-1_0487_misfolding  (cytoplasm)

11796. PAS_chr2-1_0487 Misfolding
   PAS_chr2-1_0487_misfolding => PAS_chr2-1_0487_subunit  (cytoplasm)

11797. r_PAS_chr2-1_0487_subunit_degradation
   859 H2O + 859 ATP + PAS_chr2-1_0487_subunit => 859 H+ + 859 Phosphate + 26 L-Glutamine + 38 L-Glutamate + 859 ADP + 10 L-Methionine + 55 L-Serine + 26 L-Alanine + 51 L-Aspartate + 34 Glycine + 21 L-Asparagine + 26 L-Arginine + 13 L-Tryptophan + 39 L-Phenylalanine + 50 L-Lysine + 34 L-Tyrosine + 38 L-Threonine + 10 L-Cysteine + 64 L-Leucine + 15 L-Histidine + 41 L-Valine + 33 L-Proline + 38 L-Isoleucine  (cytoplasm)

11798. PAS_chr2-1_0489_Post_translation_PSTA_sec_RAC_complex
   PAS_chr2-1_0489_peptide => PAS_chr2-1_0489_translocate_1  (cytoplasm)

11799. PAS_chr2-1_0489_Post_translation_PSTA_sec_Ssa1_Ydj1_Snl1_complex
   H2O + ATP + PAS_chr2-1_0489_translocate_1 => H+ + Phosphate + ADP + PAS_chr2-1_0489_translocate_2  (cytoplasm)

11800. PAS_chr2-1_0489_Post_translation_PSTA_sec_SEC61SEC63C_complex
   PAS_chr2-1_0489_translocate_2 => PAS_chr2-1_0489_translocate_3  (cytoplasm)

11801. PAS_chr2-1_0489_OG_EROG_Pmt2p_Pmt5p_Pmt1p_Pmt6p_Pmt4p_complex ER O-glycosylation
   Dolichyl phosphate D-mannose + PAS_chr2-1_0489 => Dolichyl phosphate + PAS_chr2-1_0489_OG_M1  (endoplasmic reticulum)

11802. PAS_chr2-1_0489_OG_M1_ERNG_NG_OSTC_complex ER N-glycosylation
   (Glc)3(GlcNAc)2(Man)9(PP-Dol)1 + PAS_chr2-1_0489_OG_M1 => Dolichyl phosphate + PAS_chr2-1_0489_OG_M1_G3M9  (endoplasmic reticulum)

11803. PAS_chr2-1_0489_OG_M1_ERNG_FLI_NG_Cwh41p_complex ER Glycan trimming I
   H2O + PAS_chr2-1_0489_OG_M1_G3M9 => D-Glucose + PAS_chr2-1_0489_OG_M1_G2M9  (endoplasmic reticulum)

11804. PAS_chr2-1_0489_OG_M1_ERNG_FLII_NG_Rot2p_complex ER Glycan trimming II
   H2O + PAS_chr2-1_0489_OG_M1_G2M9 => D-Glucose + PAS_chr2-1_0489_OG_M1_G1M9  (endoplasmic reticulum)

11805. PAS_chr2-1_0489_OG_M1_ERNG_FLIII_NG_Rot2p_complex ER Glycan trimming III
   H2O + PAS_chr2-1_0489_OG_M1_G1M9 => D-Glucose + PAS_chr2-1_0489_OG_M1_M9  (endoplasmic reticulum)

11806. PAS_chr2-1_0489_OG_M1_ERNG_FLIV_NG_Mns1p_complex ER demanosylation I
   H2O + PAS_chr2-1_0489_OG_M1_M9 => D-Mannose + PAS_chr2-1_0489_OG_M1_M8  (endoplasmic reticulum)

11807. PAS_chr2-1_0489_OG_M1_M8_COPII_TransM_ERGL1B_sec_Sec12p_Sar1p_Sec23p_Sec24p_Bet1p_Bos1p_complex Pre budding complex forming for soluble proteins
   H2O + GTP + PAS_chr2-1_0489_OG_M1_M8 => Phosphate + H+ + GDP + PAS_chr2-1_0489_OG_M1_M8_COP_coated  (endoplasmic reticulum)

11808. PAS_chr2-1_0489_OG_M1_M8_COPII_TransM_ERGL1B_sec_Sec12p_Sar1p_Shl23p_Lst1p_Bet1p_Bos1p_complex Pre budding complex forming for soluble proteins
   H2O + GTP + PAS_chr2-1_0489_OG_M1_M8 => Phosphate + H+ + GDP + PAS_chr2-1_0489_OG_M1_M8_COP_coated  (endoplasmic reticulum)

11809. PAS chr2-1 0489 OG M1 M9 ERAD misfold sec Kar2p complex
   14 ATP + 14 H2O + PAS_chr2-1_0489_OG_M1_M9 => 14 ADP + 14 Phosphate + 14 H+ + PAS_chr2-1_0489_OG_M1_M9_misf  (endoplasmic reticulum)

11810. PAS chr2-1 0489 OG M1 M9 ERAD2B
   PAS_chr2-1_0489_OG_M1_M9_misf => PAS_chr2-1_0489_OG_M1_M9_misf_G1  (endoplasmic reticulum)

11811. PAS_chr2-1_0489_OG_M1_M9_ER demanosylation_s_ERAD3A_sec_Mns1p_complex
   H2O + PAS_chr2-1_0489_OG_M1_M9_misf_G1 => D-Mannose + PAS_chr2-1_0489_OG_M1_M9_misf_G2  (endoplasmic reticulum)

11812. PAS_chr2-1_0489_OG_M1_M9_ERNG_FL_NG_Htm1p_Pdi1P complex ER demanosylation
   H2O + PAS_chr2-1_0489_OG_M1_M9_misf_G2 => D-Mannose + PAS_chr2-1_0489_OG_M1_M9_misf_G3  (endoplasmic reticulum)

11813. PAS chr2-1 0489 OG M1 M9 GPImisfoldII
   PAS_chr2-1_0489_OG_M1_M9_misf_G3 => PAS_chr2-1_0489_OG_M1_M9_misf_G4  (endoplasmic reticulum)

11814. PAS_chr2-1_0489_OG_M1_M9_Survaliancecplx formation of misfoled protein_Yos9p_Hrd3p_Hrd1p_Usa1p_Der1p
   PAS_chr2-1_0489_OG_M1_M9_misf_G4 => PAS_chr2-1_0489_OG_M1_M9_misf_G5  (endoplasmic reticulum)

11815. PAS chr2-1 0489 OG M1 M9 cycle accumulation
   PAS_chr2-1_0489_OG_M1_M9_misf => PAS_chr2-1_0489_OG_M1_M9_misf2  (endoplasmic reticulum)

11816. PAS chr2-1 0489 OG M1 M9 cycle accumulation sec acc kar2p complex
   140 ATP + 140 H2O + PAS_chr2-1_0489_OG_M1_M9_misf2 => 140 ADP + 140 Phosphate + 140 H+ + PAS_chr2-1_0489_OG_M1_M9_misfolding_acc  (endoplasmic reticulum)

11817. PAS_chr2-1_0498_Post_translation_PSTA_sec_RAC_complex
   PAS_chr2-1_0498_peptide => PAS_chr2-1_0498_translocate_1  (cytoplasm)

11818. PAS_chr2-1_0498_Post_translation_PSTA_sec_Ssa1_Ydj1_Snl1_complex
   H2O + ATP + PAS_chr2-1_0498_translocate_1 => H+ + Phosphate + ADP + PAS_chr2-1_0498_translocate_2  (cytoplasm)

11819. PAS_chr2-1_0498_Post_translation_PSTA_sec_SEC61SEC63C_complex
   PAS_chr2-1_0498_translocate_2 => PAS_chr2-1_0498_translocate_3  (cytoplasm)

11820. PAS_chr2-1_0498_ERNG_NG_OSTC_complex ER N-glycosylation
   (Glc)3(GlcNAc)2(Man)9(PP-Dol)1 + PAS_chr2-1_0498 => Dolichyl phosphate + PAS_chr2-1_0498_G3M9  (endoplasmic reticulum)

11821. PAS_chr2-1_0498_ERNG_FLI_NG_Cwh41p_complex ER Glycan trimming I
   H2O + PAS_chr2-1_0498_G3M9 => D-Glucose + PAS_chr2-1_0498_G2M9  (endoplasmic reticulum)

11822. PAS_chr2-1_0498_ERNG_FLII_NG_Rot2p_complex ER Glycan trimming II
   H2O + PAS_chr2-1_0498_G2M9 => D-Glucose + PAS_chr2-1_0498_G1M9  (endoplasmic reticulum)

11823. PAS_chr2-1_0498_ERNG_FLIII_NG_Rot2p_complex ER Glycan trimming III
   H2O + PAS_chr2-1_0498_G1M9 => D-Glucose + PAS_chr2-1_0498_M9  (endoplasmic reticulum)

11824. PAS_chr2-1_0498_ERNG_FLIV_NG_Mns1p_complex ER demanosylation I
   H2O + PAS_chr2-1_0498_M9 => D-Mannose + PAS_chr2-1_0498_M8  (endoplasmic reticulum)

11825. PAS_chr2-1_0498_M8_COPII_TransM_ERGL1B_sec_Sec12p_Sar1p_Sec23p_Sec24p_Bet1p_Bos1p_complex Pre budding complex forming for soluble proteins
   H2O + GTP + PAS_chr2-1_0498_M8 => Phosphate + H+ + GDP + PAS_chr2-1_0498_M8_COP_coated  (endoplasmic reticulum)

11826. PAS_chr2-1_0498_M8_COPII_TransM_ERGL1B_sec_Sec12p_Sar1p_Shl23p_Lst1p_Bet1p_Bos1p_complex Pre budding complex forming for soluble proteins
   H2O + GTP + PAS_chr2-1_0498_M8 => Phosphate + H+ + GDP + PAS_chr2-1_0498_M8_COP_coated  (endoplasmic reticulum)

11827. PAS chr2-1 0498 M9 ERAD misfold sec Kar2p complex
   14 ATP + 14 H2O + PAS_chr2-1_0498_M9 => 14 ADP + 14 Phosphate + 14 H+ + PAS_chr2-1_0498_M9_misf  (endoplasmic reticulum)

11828. PAS chr2-1 0498 M9 ERAD2B
   PAS_chr2-1_0498_M9_misf => PAS_chr2-1_0498_M9_misf_G1  (endoplasmic reticulum)

11829. PAS_chr2-1_0498_M9_ER demanosylation_s_ERAD3A_sec_Mns1p_complex
   H2O + PAS_chr2-1_0498_M9_misf_G1 => D-Mannose + PAS_chr2-1_0498_M9_misf_G2  (endoplasmic reticulum)

11830. PAS_chr2-1_0498_M9_ERNG_FL_NG_Htm1p_Pdi1P complex ER demanosylation
   H2O + PAS_chr2-1_0498_M9_misf_G2 => D-Mannose + PAS_chr2-1_0498_M9_misf_G3  (endoplasmic reticulum)

11831. PAS chr2-1 0498 M9 GPImisfoldII
   PAS_chr2-1_0498_M9_misf_G3 => PAS_chr2-1_0498_M9_misf_G4  (endoplasmic reticulum)

11832. PAS chr2-1 0498 M9 sec Ubc6p Ubc7p Hrd1p Hrd3p Der1p complex
   PAS_chr2-1_0498_M9_misf_G4 => PAS_chr2-1_0498_M9_misf_G5  (endoplasmic reticulum)

11833. PAS chr2-1 0498 M9 ERADM2 sec Ubc6p Ubc7p Doa10p complex
   PAS_chr2-1_0498_M9_misf_G4 => PAS_chr2-1_0498_M9_misf_G5  (endoplasmic reticulum)

11834. PAS chr2-1 0498 M9 cycle accumulation
   PAS_chr2-1_0498_M9_misf => PAS_chr2-1_0498_M9_misf2  (endoplasmic reticulum)

11835. PAS chr2-1 0498 M9 cycle accumulation sec acc kar2p complex
   140 ATP + 140 H2O + PAS_chr2-1_0498_M9_misf2 => 140 ADP + 140 Phosphate + 140 H+ + PAS_chr2-1_0498_M9_misfolding_acc  (endoplasmic reticulum)

11836. PAS_chr2-1_0533 folding into c
   PAS_chr2-1_0533_peptide => PAS_chr2-1_0533_folding  (cytoplasm)

11837. PAS_chr2-1_0533 Misfolding
   PAS_chr2-1_0533_folding => PAS_chr2-1_0533_misfolding  (cytoplasm)

11838. PAS_chr2-1_0533 Misfolding
   PAS_chr2-1_0533_misfolding => PAS_chr2-1_0533_subunit  (cytoplasm)

11839. r_PAS_chr2-1_0533_subunit_degradation
   344 H2O + 344 ATP + PAS_chr2-1_0533_subunit => 344 H+ + 344 Phosphate + 11 L-Glutamine + 12 L-Glutamate + 344 ADP + 5 L-Methionine + 20 L-Serine + 12 L-Alanine + 19 L-Aspartate + 11 Glycine + 9 L-Asparagine + 10 L-Arginine + L-Tryptophan + 13 L-Phenylalanine + 21 L-Lysine + 11 L-Tyrosine + 21 L-Threonine + 2 L-Cysteine + 25 L-Leucine + 6 L-Histidine + 15 L-Valine + 15 L-Proline + 27 L-Isoleucine  (cytoplasm)

11840. PAS_chr2-1_0543 folding into c
   PAS_chr2-1_0543_peptide => PAS_chr2-1_0543_folding  (cytoplasm)

11841. PAS_chr2-1_0543 Misfolding
   PAS_chr2-1_0543_folding => PAS_chr2-1_0543_misfolding  (cytoplasm)

11842. PAS_chr2-1_0543 Misfolding
   PAS_chr2-1_0543_misfolding => PAS_chr2-1_0543_subunit  (cytoplasm)

11843. r_PAS_chr2-1_0543_subunit_degradation
   361 H2O + 361 ATP + PAS_chr2-1_0543_subunit => 361 H+ + 361 Phosphate + 12 L-Glutamine + 19 L-Glutamate + 361 ADP + 6 L-Methionine + 17 L-Serine + 16 L-Alanine + 13 L-Aspartate + 26 Glycine + 9 L-Asparagine + 17 L-Arginine + 16 L-Phenylalanine + 25 L-Lysine + 7 L-Tyrosine + 17 L-Threonine + 3 L-Cysteine + 23 L-Leucine + 3 L-Histidine + 25 L-Valine + 11 L-Proline + 14 L-Isoleucine  (cytoplasm)

11844. PAS_chr2-1_0547 folding into c
   PAS_chr2-1_0547_peptide => PAS_chr2-1_0547_folding  (cytoplasm)

11845. PAS_chr2-1_0547 Misfolding
   PAS_chr2-1_0547_folding => PAS_chr2-1_0547_misfolding  (cytoplasm)

11846. PAS_chr2-1_0547 Misfolding
   PAS_chr2-1_0547_misfolding => PAS_chr2-1_0547_subunit  (cytoplasm)

11847. r_PAS_chr2-1_0547_subunit_degradation
   457 H2O + 457 ATP + PAS_chr2-1_0547_subunit => 457 H+ + 457 Phosphate + 14 L-Glutamine + 23 L-Glutamate + 457 ADP + 4 L-Methionine + 32 L-Serine + 26 L-Alanine + 26 L-Aspartate + 35 Glycine + 17 L-Asparagine + 14 L-Arginine + 3 L-Tryptophan + 10 L-Phenylalanine + 30 L-Lysine + 7 L-Tyrosine + 8 L-Threonine + 6 L-Cysteine + 33 L-Leucine + 4 L-Histidine + 23 L-Valine + 8 L-Proline + 30 L-Isoleucine  (cytoplasm)

11848. PAS_chr2-1_0549_Post_translation_PSTA_sec_RAC_complex
   PAS_chr2-1_0549_peptide => PAS_chr2-1_0549_translocate_1  (cytoplasm)

11849. PAS_chr2-1_0549_Post_translation_PSTA_sec_Ssa1_Ydj1_Snl1_complex
   H2O + ATP + PAS_chr2-1_0549_translocate_1 => H+ + Phosphate + ADP + PAS_chr2-1_0549_translocate_2  (cytoplasm)

11850. PAS_chr2-1_0549_Post_translation_PSTA_sec_SEC61SEC63C_complex
   PAS_chr2-1_0549_translocate_2 => PAS_chr2-1_0549_translocate_3  (cytoplasm)

11851. PAS_chr2-1_0549_ERNG_NG_OSTC_complex ER N-glycosylation
   (Glc)3(GlcNAc)2(Man)9(PP-Dol)1 + PAS_chr2-1_0549 => Dolichyl phosphate + PAS_chr2-1_0549_G3M9  (endoplasmic reticulum)

11852. PAS_chr2-1_0549_ERNG_FLI_NG_Cwh41p_complex ER Glycan trimming I
   H2O + PAS_chr2-1_0549_G3M9 => D-Glucose + PAS_chr2-1_0549_G2M9  (endoplasmic reticulum)

11853. PAS_chr2-1_0549_ERNG_FLII_NG_Rot2p_complex ER Glycan trimming II
   H2O + PAS_chr2-1_0549_G2M9 => D-Glucose + PAS_chr2-1_0549_G1M9  (endoplasmic reticulum)

11854. PAS_chr2-1_0549_ERNG_FLIII_NG_Rot2p_complex ER Glycan trimming III
   H2O + PAS_chr2-1_0549_G1M9 => D-Glucose + PAS_chr2-1_0549_M9  (endoplasmic reticulum)

11855. PAS_chr2-1_0549_ERNG_FLIV_NG_Mns1p_complex ER demanosylation I
   H2O + PAS_chr2-1_0549_M9 => D-Mannose + PAS_chr2-1_0549_M8  (endoplasmic reticulum)

11856. PAS_chr2-1_0549_M8_COPII_TransM_ERGL1B_sec_Sec12p_Sar1p_Sec23p_Sec24p_Bet1p_Bos1p_complex Pre budding complex forming for soluble proteins
   H2O + GTP + PAS_chr2-1_0549_M8 => Phosphate + H+ + GDP + PAS_chr2-1_0549_M8_COP_coated  (endoplasmic reticulum)

11857. PAS_chr2-1_0549_M8_COPII_TransM_ERGL1B_sec_Sec12p_Sar1p_Shl23p_Lst1p_Bet1p_Bos1p_complex Pre budding complex forming for soluble proteins
   H2O + GTP + PAS_chr2-1_0549_M8 => Phosphate + H+ + GDP + PAS_chr2-1_0549_M8_COP_coated  (endoplasmic reticulum)

11858. PAS chr2-1 0549 M9 ERAD misfold sec Kar2p complex
   14 ATP + 14 H2O + PAS_chr2-1_0549_M9 => 14 ADP + 14 Phosphate + 14 H+ + PAS_chr2-1_0549_M9_misf  (endoplasmic reticulum)

11859. PAS chr2-1 0549 M9 ERAD2B
   PAS_chr2-1_0549_M9_misf => PAS_chr2-1_0549_M9_misf_G1  (endoplasmic reticulum)

11860. PAS_chr2-1_0549_M9_ER demanosylation_s_ERAD3A_sec_Mns1p_complex
   H2O + PAS_chr2-1_0549_M9_misf_G1 => D-Mannose + PAS_chr2-1_0549_M9_misf_G2  (endoplasmic reticulum)

11861. PAS_chr2-1_0549_M9_ERNG_FL_NG_Htm1p_Pdi1P complex ER demanosylation
   H2O + PAS_chr2-1_0549_M9_misf_G2 => D-Mannose + PAS_chr2-1_0549_M9_misf_G3  (endoplasmic reticulum)

11862. PAS chr2-1 0549 M9 GPImisfoldII
   PAS_chr2-1_0549_M9_misf_G3 => PAS_chr2-1_0549_M9_misf_G4  (endoplasmic reticulum)

11863. PAS chr2-1 0549 M9 sec Ubc6p Ubc7p Hrd1p Hrd3p Der1p complex
   PAS_chr2-1_0549_M9_misf_G4 => PAS_chr2-1_0549_M9_misf_G5  (endoplasmic reticulum)

11864. PAS chr2-1 0549 M9 ERADM2 sec Ubc6p Ubc7p Doa10p complex
   PAS_chr2-1_0549_M9_misf_G4 => PAS_chr2-1_0549_M9_misf_G5  (endoplasmic reticulum)

11865. PAS chr2-1 0549 M9 cycle accumulation
   PAS_chr2-1_0549_M9_misf => PAS_chr2-1_0549_M9_misf2  (endoplasmic reticulum)

11866. PAS chr2-1 0549 M9 cycle accumulation sec acc kar2p complex
   140 ATP + 140 H2O + PAS_chr2-1_0549_M9_misf2 => 140 ADP + 140 Phosphate + 140 H+ + PAS_chr2-1_0549_M9_misfolding_acc  (endoplasmic reticulum)

11867. PAS_chr2-1_0557 folding into c
   PAS_chr2-1_0557_peptide => PAS_chr2-1_0557_folding  (cytoplasm)

11868. PAS_chr2-1_0557 Misfolding
   PAS_chr2-1_0557_folding => PAS_chr2-1_0557_misfolding  (cytoplasm)

11869. PAS_chr2-1_0557 Misfolding
   PAS_chr2-1_0557_misfolding => PAS_chr2-1_0557_subunit  (cytoplasm)

11870. r_PAS_chr2-1_0557_subunit_degradation
   3142 H2O + 3142 ATP + PAS_chr2-1_0557_subunit => 3142 H+ + 3142 Phosphate + 112 L-Glutamine + 162 L-Glutamate + 3142 ADP + 65 L-Methionine + 183 L-Serine + 170 L-Alanine + 123 L-Aspartate + 94 Glycine + 119 L-Asparagine + 133 L-Arginine + 37 L-Tryptophan + 80 L-Phenylalanine + 136 L-Lysine + 89 L-Tyrosine + 118 L-Threonine + 28 L-Cysteine + 305 L-Leucine + 58 L-Histidine + 137 L-Valine + 97 L-Proline + 172 L-Isoleucine  (cytoplasm)

11871. PAS_chr2-1_0573 folding into c
   PAS_chr2-1_0573_peptide => PAS_chr2-1_0573_folding  (cytoplasm)

11872. PAS_chr2-1_0573 Misfolding
   PAS_chr2-1_0573_folding => PAS_chr2-1_0573_misfolding  (cytoplasm)

11873. PAS_chr2-1_0573 Misfolding
   PAS_chr2-1_0573_misfolding => PAS_chr2-1_0573_subunit  (cytoplasm)

11874. r_PAS_chr2-1_0573_subunit_degradation
   365 H2O + 365 ATP + PAS_chr2-1_0573_subunit => 365 H+ + 365 Phosphate + 16 L-Glutamine + 21 L-Glutamate + 365 ADP + 5 L-Methionine + 13 L-Serine + 15 L-Alanine + 16 L-Aspartate + 22 Glycine + 17 L-Asparagine + 15 L-Arginine + 8 L-Tryptophan + 9 L-Phenylalanine + 18 L-Lysine + 10 L-Tyrosine + 10 L-Threonine + 2 L-Cysteine + 24 L-Leucine + 8 L-Histidine + 21 L-Valine + 15 L-Proline + 17 L-Isoleucine  (cytoplasm)

11875. PAS_chr2-1_0577 folding into c
   PAS_chr2-1_0577_peptide => PAS_chr2-1_0577_folding  (cytoplasm)

11876. PAS_chr2-1_0577 Misfolding
   PAS_chr2-1_0577_folding => PAS_chr2-1_0577_misfolding  (cytoplasm)

11877. PAS_chr2-1_0577 Misfolding
   PAS_chr2-1_0577_misfolding => PAS_chr2-1_0577_subunit  (cytoplasm)

11878. r_PAS_chr2-1_0577_subunit_degradation
   388 H2O + 388 ATP + PAS_chr2-1_0577_subunit => 388 H+ + 388 Phosphate + 13 L-Glutamine + 27 L-Glutamate + 388 ADP + 10 L-Methionine + 15 L-Serine + 21 L-Alanine + 21 L-Aspartate + 19 Glycine + 6 L-Asparagine + 10 L-Arginine + 2 L-Tryptophan + 13 L-Phenylalanine + 22 L-Lysine + 15 L-Tyrosine + 17 L-Threonine + 4 L-Cysteine + 34 L-Leucine + 5 L-Histidine + 19 L-Valine + 11 L-Proline + 16 L-Isoleucine  (cytoplasm)

11879. PAS_chr2-1_0580 signal peptide recognition
   PAS_chr2-1_0580_peptide => PAS_chr2-1_0580_translocate_1  (cytoplasm)

11880. PAS_chr2-1_0580 signal peptide recognition
   PAS_chr2-1_0580_translocate_1 => PAS_chr2-1_0580_translocate_2  (cytoplasm)

11881. Biding of PAS_chr2-1_0580-SRPC-SRC to the translocator SEC61C SRCPC and SRC dissociation
   2 H2O + 2 GTP + PAS_chr2-1_0580_translocate_2 => H+ + 2 Phosphate + 2 GDP + PAS_chr2-1_0580_translocate_3  (cytoplasm)

11882. Biding of PAS_chr2-1_0580-SRPC-SRC to the translocator SEC61C alternative SRCPC and SRC dissociation
   2 H2O + 2 GTP + PAS_chr2-1_0580_translocate_2 => H+ + 2 Phosphate + 2 GDP + PAS_chr2-1_0580_translocate_3  (cytoplasm)

11883. PAS_chr2-1_0580_ERNG_NG_OSTC_complex ER N-glycosylation
   2 (Glc)3(GlcNAc)2(Man)9(PP-Dol)1 + PAS_chr2-1_0580 => 2 Dolichyl phosphate + PAS_chr2-1_0580_G3M9  (endoplasmic reticulum)

11884. PAS_chr2-1_0580_ERNG_FLI_NG_Cwh41p_complex ER Glycan trimming I
   2 H2O + PAS_chr2-1_0580_G3M9 => 2 D-Glucose + PAS_chr2-1_0580_G2M9  (endoplasmic reticulum)

11885. PAS_chr2-1_0580_ERNG_FLII_NG_Rot2p_complex ER Glycan trimming II
   2 H2O + PAS_chr2-1_0580_G2M9 => 2 D-Glucose + PAS_chr2-1_0580_G1M9  (endoplasmic reticulum)

11886. PAS_chr2-1_0580_ERNG_FLIII_NG_Rot2p_complex ER Glycan trimming III
   2 H2O + PAS_chr2-1_0580_G1M9 => 2 D-Glucose + PAS_chr2-1_0580_M9  (endoplasmic reticulum)

11887. PAS_chr2-1_0580_ERNG_FLIV_NG_Mns1p_complex ER demanosylation I
   2 H2O + PAS_chr2-1_0580_M9 => 2 D-Mannose + PAS_chr2-1_0580_M8  (endoplasmic reticulum)

11888. PAS_chr2-1_0580_M8_s_COPII_normal_ERGL1A_sec_Sec12p_Sar1p_Sec23p_Sec24p_Erv29p_Bet1p_Bos1p_complex Pre budding complex forming for soluble proteins
   H2O + GTP + PAS_chr2-1_0580_M8 => Phosphate + H+ + GDP + PAS_chr2-1_0580_M8_COP_coated  (endoplasmic reticulum)

11889. PAS_chr2-1_0580_M8_s_COPII_normal_ERGL1A_sec_Sec12p_Sar1p_Shl23p_Lst1p_Erv29p_Bet1p_Bos1p_complex Pre budding complex forming for soluble proteins
   H2O + GTP + PAS_chr2-1_0580_M8 => Phosphate + H+ + GDP + PAS_chr2-1_0580_M8_COP_coated  (endoplasmic reticulum)

11890. PAS chr2-1 0580 M9 ERAD misfold sec Kar2p complex
   11 ATP + 11 H2O + PAS_chr2-1_0580_M9 => 11 ADP + 11 Phosphate + 11 H+ + PAS_chr2-1_0580_M9_misf  (endoplasmic reticulum)

11891. PAS chr2-1 0580 M9 ERAD2B
   PAS_chr2-1_0580_M9_misf => PAS_chr2-1_0580_M9_misf_G1  (endoplasmic reticulum)

11892. PAS_chr2-1_0580_M9_ER demanosylation_s_ERAD3A_sec_Mns1p_complex
   2 H2O + PAS_chr2-1_0580_M9_misf_G1 => 2 D-Mannose + PAS_chr2-1_0580_M9_misf_G2  (endoplasmic reticulum)

11893. PAS_chr2-1_0580_M9_ERNG_FL_NG_Htm1p_Pdi1P complex ER demanosylation
   2 H2O + PAS_chr2-1_0580_M9_misf_G2 => 2 D-Mannose + PAS_chr2-1_0580_M9_misf_G3  (endoplasmic reticulum)

11894. PAS chr2-1 0580 M9 GPImisfoldII
   PAS_chr2-1_0580_M9_misf_G3 => PAS_chr2-1_0580_M9_misf_G4  (endoplasmic reticulum)

11895. PAS_chr2-1_0580_M9_Survaliancecplx formation of misfoled protein_Yos9p_Hrd3p_Hrd1p_Usa1p_Der1p
   PAS_chr2-1_0580_M9_misf_G4 => PAS_chr2-1_0580_M9_misf_G5  (endoplasmic reticulum)

11896. PAS chr2-1 0580 M9 cycle accumulation
   PAS_chr2-1_0580_M9_misf => PAS_chr2-1_0580_M9_misf2  (endoplasmic reticulum)

11897. PAS chr2-1 0580 M9 cycle accumulation sec acc kar2p complex
   110 ATP + 110 H2O + PAS_chr2-1_0580_M9_misf2 => 110 ADP + 110 Phosphate + 110 H+ + PAS_chr2-1_0580_M9_misfolding_acc  (endoplasmic reticulum)

11898. PAS_chr2-1_0593 folding into c
   PAS_chr2-1_0593_peptide => PAS_chr2-1_0593_folding  (cytoplasm)

11899. PAS_chr2-1_0593 Misfolding
   PAS_chr2-1_0593_folding => PAS_chr2-1_0593_misfolding  (cytoplasm)

11900. PAS_chr2-1_0593 Misfolding
   PAS_chr2-1_0593_misfolding => PAS_chr2-1_0593_subunit  (cytoplasm)

11901. r_PAS_chr2-1_0593_subunit_degradation
   468 H2O + 468 ATP + PAS_chr2-1_0593_subunit => 468 H+ + 468 Phosphate + 15 L-Glutamine + 20 L-Glutamate + 468 ADP + 7 L-Methionine + 20 L-Serine + 25 L-Alanine + 21 L-Aspartate + 18 Glycine + 16 L-Asparagine + 5 L-Arginine + 3 L-Tryptophan + 19 L-Phenylalanine + 31 L-Lysine + 9 L-Tyrosine + 26 L-Threonine + 4 L-Cysteine + 36 L-Leucine + 13 L-Histidine + 27 L-Valine + 23 L-Proline + 23 L-Isoleucine  (cytoplasm)

11902. PAS_chr2-1_0612 folding into c
   PAS_chr2-1_0612_peptide => PAS_chr2-1_0612_folding  (cytoplasm)

11903. PAS_chr2-1_0612 Misfolding
   PAS_chr2-1_0612_folding => PAS_chr2-1_0612_misfolding  (cytoplasm)

11904. PAS_chr2-1_0612 Misfolding
   PAS_chr2-1_0612_misfolding => PAS_chr2-1_0612_subunit  (cytoplasm)

11905. r_PAS_chr2-1_0612_subunit_degradation
   79 H2O + 79 ATP + PAS_chr2-1_0612_subunit => 79 H+ + 79 Phosphate + 2 L-Glutamine + 3 L-Glutamate + 79 ADP + 2 L-Methionine + 8 L-Serine + 6 L-Alanine + 3 L-Aspartate + 4 Glycine + 2 L-Asparagine + 5 L-Arginine + L-Tryptophan + 2 L-Phenylalanine + 7 L-Lysine + L-Tyrosine + 3 L-Threonine + 4 L-Leucine + 4 L-Valine + 5 L-Isoleucine  (cytoplasm)

11906. PAS_chr2-1_0615 folding into c
   PAS_chr2-1_0615_peptide => PAS_chr2-1_0615_folding  (cytoplasm)

11907. PAS_chr2-1_0615 Misfolding
   PAS_chr2-1_0615_folding => PAS_chr2-1_0615_misfolding  (cytoplasm)

11908. PAS_chr2-1_0615 Misfolding
   PAS_chr2-1_0615_misfolding => PAS_chr2-1_0615_subunit  (cytoplasm)

11909. r_PAS_chr2-1_0615_subunit_degradation
   426 H2O + 426 ATP + PAS_chr2-1_0615_subunit => 426 H+ + 426 Phosphate + 17 L-Glutamine + 15 L-Glutamate + 426 ADP + 10 L-Methionine + 18 L-Serine + 21 L-Alanine + 16 L-Aspartate + 17 Glycine + 25 L-Asparagine + 18 L-Arginine + 2 L-Tryptophan + 17 L-Phenylalanine + 29 L-Lysine + 6 L-Tyrosine + 13 L-Threonine + 3 L-Cysteine + 32 L-Leucine + 4 L-Histidine + 25 L-Valine + 19 L-Proline + 22 L-Isoleucine  (cytoplasm)

11910. PAS_chr2-1_0626 folding into c
   PAS_chr2-1_0626_peptide => PAS_chr2-1_0626_folding  (cytoplasm)

11911. PAS_chr2-1_0626 Misfolding
   PAS_chr2-1_0626_folding => PAS_chr2-1_0626_misfolding  (cytoplasm)

11912. PAS_chr2-1_0626 Misfolding
   PAS_chr2-1_0626_misfolding => PAS_chr2-1_0626_subunit  (cytoplasm)

11913. r_PAS_chr2-1_0626_subunit_degradation
   904 H2O + 904 ATP + PAS_chr2-1_0626_subunit => 904 H+ + 904 Phosphate + 26 L-Glutamine + 45 L-Glutamate + 904 ADP + 15 L-Methionine + 55 L-Serine + 42 L-Alanine + 45 L-Aspartate + 47 Glycine + 30 L-Asparagine + 31 L-Arginine + 3 L-Tryptophan + 31 L-Phenylalanine + 46 L-Lysine + 17 L-Tyrosine + 35 L-Threonine + 11 L-Cysteine + 66 L-Leucine + 21 L-Histidine + 52 L-Valine + 27 L-Proline + 52 L-Isoleucine  (cytoplasm)

11914. PAS_chr2-1_0628 folding into c
   PAS_chr2-1_0628_peptide => PAS_chr2-1_0628_folding  (cytoplasm)

11915. PAS_chr2-1_0628 Misfolding
   PAS_chr2-1_0628_folding => PAS_chr2-1_0628_misfolding  (cytoplasm)

11916. PAS_chr2-1_0628 Misfolding
   PAS_chr2-1_0628_misfolding => PAS_chr2-1_0628_subunit  (cytoplasm)

11917. r_PAS_chr2-1_0628_subunit_degradation
   445 H2O + 445 ATP + PAS_chr2-1_0628_subunit => 445 H+ + 445 Phosphate + 16 L-Glutamine + 12 L-Glutamate + 445 ADP + 6 L-Methionine + 29 L-Serine + 19 L-Alanine + 23 L-Aspartate + 20 Glycine + 17 L-Asparagine + 14 L-Arginine + 3 L-Tryptophan + 16 L-Phenylalanine + 20 L-Lysine + 21 L-Tyrosine + 20 L-Threonine + 3 L-Cysteine + 37 L-Leucine + 4 L-Histidine + 27 L-Valine + 11 L-Proline + 26 L-Isoleucine  (cytoplasm)

11918. PAS_chr2-1_0637 folding into c
   PAS_chr2-1_0637_peptide => PAS_chr2-1_0637_folding  (cytoplasm)

11919. PAS_chr2-1_0637 Misfolding
   PAS_chr2-1_0637_folding => PAS_chr2-1_0637_misfolding  (cytoplasm)

11920. PAS_chr2-1_0637 Misfolding
   PAS_chr2-1_0637_misfolding => PAS_chr2-1_0637_subunit  (cytoplasm)

11921. r_PAS_chr2-1_0637_subunit_degradation
   486 H2O + 486 ATP + PAS_chr2-1_0637_subunit => 486 H+ + 486 Phosphate + 19 L-Glutamine + 25 L-Glutamate + 486 ADP + 8 L-Methionine + 27 L-Serine + 28 L-Alanine + 18 L-Aspartate + 34 Glycine + 18 L-Asparagine + 22 L-Arginine + 14 L-Phenylalanine + 19 L-Lysine + 9 L-Tyrosine + 25 L-Threonine + 5 L-Cysteine + 19 L-Leucine + 6 L-Histidine + 33 L-Valine + 23 L-Proline + 23 L-Isoleucine  (cytoplasm)

11922. PAS_chr2-1_0652 folding into c
   PAS_chr2-1_0652_peptide => PAS_chr2-1_0652_folding  (cytoplasm)

11923. PAS_chr2-1_0652 Misfolding
   PAS_chr2-1_0652_folding => PAS_chr2-1_0652_misfolding  (cytoplasm)

11924. PAS_chr2-1_0652 Misfolding
   PAS_chr2-1_0652_misfolding => PAS_chr2-1_0652_subunit  (cytoplasm)

11925. r_PAS_chr2-1_0652_subunit_degradation
   1150 H2O + 1150 ATP + PAS_chr2-1_0652_subunit => 1150 H+ + 1150 Phosphate + 31 L-Glutamine + 53 L-Glutamate + 1150 ADP + 12 L-Methionine + 74 L-Serine + 54 L-Alanine + 58 L-Aspartate + 38 Glycine + 49 L-Asparagine + 28 L-Arginine + 16 L-Tryptophan + 48 L-Phenylalanine + 58 L-Lysine + 29 L-Tyrosine + 64 L-Threonine + 8 L-Cysteine + 95 L-Leucine + 13 L-Histidine + 73 L-Valine + 30 L-Proline + 55 L-Isoleucine  (cytoplasm)

11926. PAS_chr2-1_0657 folding into c
   PAS_chr2-1_0657_peptide => PAS_chr2-1_0657_folding  (cytoplasm)

11927. PAS_chr2-1_0657 Misfolding
   PAS_chr2-1_0657_folding => PAS_chr2-1_0657_misfolding  (cytoplasm)

11928. PAS_chr2-1_0657 Misfolding
   PAS_chr2-1_0657_misfolding => PAS_chr2-1_0657_subunit  (cytoplasm)

11929. r_PAS_chr2-1_0657_subunit_degradation
   609 H2O + 609 ATP + PAS_chr2-1_0657_subunit => 609 H+ + 609 Phosphate + 18 L-Glutamine + 30 L-Glutamate + 609 ADP + 9 L-Methionine + 39 L-Serine + 41 L-Alanine + 21 L-Aspartate + 33 Glycine + 28 L-Asparagine + 15 L-Arginine + 3 L-Tryptophan + 13 L-Phenylalanine + 28 L-Lysine + 14 L-Tyrosine + 26 L-Threonine + 3 L-Cysteine + 49 L-Leucine + 11 L-Histidine + 35 L-Valine + 18 L-Proline + 36 L-Isoleucine  (cytoplasm)

11930. PAS_chr2-1_0659_Post_translation_PSTA_sec_RAC_complex
   PAS_chr2-1_0659_peptide => PAS_chr2-1_0659_translocate_1  (cytoplasm)

11931. PAS_chr2-1_0659_Post_translation_PSTA_sec_Ssa1_Ydj1_Snl1_complex
   H2O + ATP + PAS_chr2-1_0659_translocate_1 => H+ + Phosphate + ADP + PAS_chr2-1_0659_translocate_2  (cytoplasm)

11932. PAS_chr2-1_0659_Post_translation_PSTA_sec_SEC61SEC63C_complex
   PAS_chr2-1_0659_translocate_2 => PAS_chr2-1_0659_translocate_3  (cytoplasm)

11933. PAS_chr2-1_0659_ERNG_NG_OSTC_complex ER N-glycosylation
   (Glc)3(GlcNAc)2(Man)9(PP-Dol)1 + PAS_chr2-1_0659 => Dolichyl phosphate + PAS_chr2-1_0659_G3M9  (endoplasmic reticulum)

11934. PAS_chr2-1_0659_ERNG_FLI_NG_Cwh41p_complex ER Glycan trimming I
   H2O + PAS_chr2-1_0659_G3M9 => D-Glucose + PAS_chr2-1_0659_G2M9  (endoplasmic reticulum)

11935. PAS_chr2-1_0659_ERNG_FLII_NG_Rot2p_complex ER Glycan trimming II
   H2O + PAS_chr2-1_0659_G2M9 => D-Glucose + PAS_chr2-1_0659_G1M9  (endoplasmic reticulum)